Vitamins and Cofactor Biosynthesis in an organism or community that the file does not name
Subsystem of SRR9274935.asm1 (Gibbons-Lab/2021_microbiome_course_data), a genome-scale metabolic model of an organism or community that the file does not name. It holds 4 reactions and 1 gene.
The model file names no subsystems; reactions are grouped by the subsystem or pathway that their identifiers have in BiGG, VMH, KEGG or MetaCyc, so a group may be only a fragment of its pathway.

1. Hydroxymethylpyrimidine kinase (CTP) (HMPK2)
   4-Amino-5-hydroxymethyl-2-methylpyrimidine + CTP -> 4-Amino-2-methyl-5-phosphomethylpyrimidine + CDP + H+  (cytosol)
   Genes: k141_8_144

2. Hydroxymethylpyrimidine kinase (UTP) (HMPK3)
   4-Amino-5-hydroxymethyl-2-methylpyrimidine + UTP -> 4-Amino-2-methyl-5-phosphomethylpyrimidine + H+ + UDP  (cytosol)
   Genes: k141_8_144

3. Hydroxymethylpyrimidine kinase (GTP) (HMPK4)
   4-Amino-5-hydroxymethyl-2-methylpyrimidine + GTP -> 4-Amino-2-methyl-5-phosphomethylpyrimidine + GDP + H+  (cytosol)
   Genes: k141_8_144

4. Phosphopantothenate-cysteine ligase (PPNCL), EC 6.3.2.5
   D-4'-Phosphopantothenate + CTP + L-Cysteine -> N-((R)-4-Phosphopantothenoyl)-L-cysteine + CDP + H+ + Phosphate  (cytosol)